AGORA2 Enterococcus faecium UAA716, a genome-scale metabolic model of Enterococcus faecium UAA716: subsystems with one or two reactions

- 2-Hydroxymuconate <=> 4-Oxalocrotonate in the cytosol. 4-oxalocrotonate tautomerase (EC 5.3.2.6), encoded by SK1_RS13830.
- 2-Carboxy-2,5-dihydro-5-oxofuran-2-acetate + proton => 5-Oxo-4,5-dihydrofuran-2-acetate + Carbon dioxide in the cytosol. 4-carboxymuconolactone decarboxylase (EC 4.1.1.44), encoded by SK1_RS10145.
Subsystem: Benzoate degradation

- (S)-2-Acetolactate + proton => (R)-Acetoin + Carbon dioxide in the cytosol. acetolactate decarboxylase (EC 4.1.1.5), encoded by SK1_RS09880.
- (R)-Acetoin + Coenzyme A + Nicotinamide adenine dinucleotide <=> Acetaldehyde + Acetyl-CoA + proton + Nicotinamide adenine dinucleotide - reduced in the cytosol. acetoin dehydrogenase complex (EC 2.3.1.190), no gene assigned.
Subsystem: Butanoate metabolism

- acyl carrier protein + Acetyl-CoA <=> Acetyl-ACP + Coenzyme A in the cytosol. Acetyl Coenzyme A Acp Transacylase (EC 2.3.1.38), encoded by SK1_RS13920 and SK1_RS13940.
- acyl carrier protein + Malonyl-CoA <=> Coenzyme A + Malonyl-[acyl-carrier protein] in the cytosol. Malonyl Coenzyme A-Acp Transacylase (EC 2.3.1.85), encoded by SK1_RS13930.
Subsystem: Fatty acid oxidation

- Holocarboxylase (biotin covalent bound to Lys residue of apoC) + ATP + Bicarbonate => ADP + Carboxybiotin-carboxyl-carrier protein + proton + hydrogenphosphate in the cytosol. biotin-carboxyl-carrier-protein:carbon-dioxide ligase (ADP-forming), encoded by SK1_RS13905 and unknown gene and SK1_RS07955 and SK1_RS13915.
Subsystem: Biotin metabolism

- Coproporphyrinogen III + 2 proton + O2 => 2 Carbon dioxide + 2 Water + Protoporphyrinogen IX in the cytosol. Coproporphyrinogen Oxidase (O2 Required) (EC 1.3.3.3), encoded by SK1_RS10720.
Subsystem: Heme synthesis

- dTTP + D-Glucose 1-phosphate + proton => dTDP-glucose(2-) + Diphosphate in the cytosol. Glucose-1-Phosphate Thymidylyltransferase (EC 2.7.7.24), encoded by SK1_RS14235.
- dTDP-glucose(2-) => dTDP-4-dehydro-6-deoxy-alpha-D-glucose(2-) + Water in the cytosol. DTDPglucose 4, 6-Dehydratase (EC 4.2.1.46), encoded by SK1_RS14165 or SK1_RS14225.
Subsystem: Nucleotide sugar metabolism

- L-Glutamate 5-semialdehyde => 1-Pyrroline-5-carboxylate + Water + proton in the cytosol. L-Glutamate 5-Semialdehyde Dehydratase (Spontaneous), no gene assigned.
- Carbamoyl phosphate + Ornithine <=> L-citrulline + proton + hydrogenphosphate in the cytosol. ornithine carbamoyltransferase (EC 2.1.3.3), encoded by 1157455.3.1103_21.peg.
Subsystem: Urea cycle

- Water + Lactulose => D-Fructose + D-Galactose in the cytosol. B-galactosidase (Lactulose), encoded by 1157455.3.1205_13.peg or 1157455.3.1206_14.peg.
Subsystem: Heparan sulfate degradation

- ATP + L-glutamate + tRNA (Glu) => AMP + L-Glutamyl-tRNA(Glu) + Diphosphate in the cytosol. Glutamyl-tRNA synthetase (EC 6.1.1.17), encoded by SK1_RS08260.
Subsystem: tRNA Charging

- Carbon dioxide + Water <=> proton + Bicarbonate in the cytosol. Carboxylic Acid Dissociation (EC 4.2.1.1), no gene assigned.
Subsystem: Miscellaneous

- Water + selenomethionine <=> 2-Oxobutanoate + Methaneselenol + Ammonium in the cytosol. Cystathionine Gamma-Lyase (EC 4.4.1.1), encoded by 1157455.3.478.peg.
Subsystem: Selenoamino acid metabolism

- Water + Isochorismate => 2,3-Dihydro-2,3-dihydroxybenzoate + Pyruvate in the cytosol. isochorismatase (EC 3.3.2.1), encoded by SK1_RS11410 or SK1_RS07635.
Subsystem: Biosynthesis of siderophore group nonribosomal peptides

- Water + Phosphonoacetaldehyde => Acetaldehyde + hydrogenphosphate in the cytosol. phosphonoacetaldehyde hydrolase (EC 3.11.1.1), encoded by SK1_RS10545.
Subsystem: Aminophosphonate metabolism

- Water + Diphosphate => proton + 2 hydrogenphosphate in the cytosol. Inorganic Diphosphatase (EC 3.6.1.1), encoded by SK1_RS13135.
Subsystem: Oxidative phosphorylation

- ATP + Lipoate <=> lipoyl-AMP(1-) + Diphosphate in the cytosol. RE1944 (EC 2.3.1.65), encoded by SK1_RS14590.
Subsystem: Lipoate metabolism

- 2 proton + 2 superoxide => Hydrogen peroxide + O2 in the cytosol. Superoxide Dismutase (EC 1.15.1.1), encoded by SK1_RS14065.
- Hydrogen peroxide + Reduced thioredoxin => 2 Water + Oxidized thioredoxin in the cytosol. hydrogen peroxide reductase (thioredoxin) (EC 1.11.1.7), encoded by SK1_RS06470.
Subsystem: ROS detoxification

- dTDP-4-dehydro-6-deoxy-L-mannose(2-) + proton + Nicotinamide adenine dinucleotide phosphate - reduced <=> dTDP-L-rhamnose + Nicotinamide adenine dinucleotide phosphate in the cytosol. dTDP-4-dehydrorhamnose reductase, reversible (EC 1.1.1.133), encoded by SK1_RS14220.
Subsystem: Lipopolysaccharide biosynthesis

- Water + Peptide-L-methionine + Oxidized thioredoxin <=> Peptide-L-methionine (R)-S-oxide + Reduced thioredoxin in the cytosol. Peptide-methionine thioredoxin-disulfide S-oxidoreductase, encoded by SK1_RS04145.
Subsystem: Others

- proton + Nicotinamide adenine dinucleotide phosphate - reduced + Oxidized thioredoxin <=> Nicotinamide adenine dinucleotide phosphate + Reduced thioredoxin in the cytosol. Thioredoxin reductase (EC 1.8.1.9), encoded by SK1_RS15015 or SK1_RS05920.
Subsystem: Sulfur metabolism

- ATP + D-glycerate => 3-Phospho-D-glycerate + ADP + proton in the cytosol. ATP:(R)-Glycerate 3-Phosphotransferase Ec:2.7.1.31, encoded by SK1_RS08030 or SK1_RS11085 or SK1_RS06880.
Subsystem: Unassigned